Biosynthesis of nucleotide sugars - Breviolum minutum Mf 1.05b.01 (Symbiodinium minutum Mf 1.05b.01)
KEGG pathway smin01250
Organism: Breviolum minutum Mf 1.05b.01 (Symbiodinium minutum Mf 1.05b.01) (Eukaryotes > Eukaryota > Sar > Alveolata)
Derived from the reference map by orthology, which does not show that the pathway is active here.
Class: Pathway map

[UDP-GlcNAc biosynthesis, eukaryotes, Fru-6P => UDP-GlcNAc (module M00892, complete in this genome)]
(1) D-Fructose 6-phosphate => D-Glucosamine 6-phosphate. L-Glutamine + D-Fructose 6-phosphate <=> L-Glutamate + D-Glucosamine 6-phosphate (R00768, EC 2.6.1.16). Catalysed by glutamine---fructose-6-phosphate transaminase (isomerizing): symbB.v1.2.024317.t1 (v1.2.024317.t1).
(2) D-Glucosamine 6-phosphate => N-Acetyl-D-glucosamine 6-phosphate. Acetyl-CoA + D-Glucosamine 6-phosphate <=> CoA + N-Acetyl-D-glucosamine 6-phosphate (R02058, EC 2.3.1.4). Catalysed by glucosamine-phosphate N-acetyltransferase: symbB.v1.2.034394.t1 (v1.2.034394.t1).
(3) N-Acetyl-D-glucosamine 6-phosphate <=> N-Acetyl-alpha-D-glucosamine 1-phosphate (R08193, EC 5.4.2.3). Catalysed by phosphoacetylglucosamine mutase: symbB.v1.2.021638.t1 (v1.2.021638.t1).
(4) N-Acetyl-alpha-D-glucosamine 1-phosphate => UDP-N-acetyl-alpha-D-glucosamine. UTP + N-Acetyl-alpha-D-glucosamine 1-phosphate <=> Diphosphate + UDP-N-acetyl-alpha-D-glucosamine (R00416, EC 2.7.7.23). Catalysed by UDP-N-acetylglucosamine/UDP-N-acetylgalactosamine diphosphorylase: symbB.v1.2.001128.t1 (v1.2.001128.t1), symbB.v1.2.002197.t1 (v1.2.002197.t1), symbB.v1.2.006730.t1 (v1.2.006730.t1).

[UDP-Glc biosynthesis, Glc => UDP-Glc (module M00549, complete in this genome)]
(1) alpha-D-Glucose => alpha-D-Glucose 6-phosphate. ATP + alpha-D-Glucose <=> ADP + alpha-D-Glucose 6-phosphate (R01786, EC 2.7.1.2). Catalysed by glucokinase: symbB.v1.2.010374.t1 (v1.2.010374.t1), symbB.v1.2.017911.t1 (v1.2.017911.t1).
(2) alpha-D-Glucose 6-phosphate => D-Glucose 1-phosphate. D-Glucose 1-phosphate <=> alpha-D-Glucose 6-phosphate (R00959, EC 5.4.2.2). Catalysed by phosphoglucomutase: symbB.v1.2.009032.t1 (v1.2.009032.t1); phosphoglucomutase / phosphopentomutase: symbB.v1.2.027230.t2 (v1.2.027230.t2).
(3) D-Glucose 1-phosphate => UDP-glucose. UTP + D-Glucose 1-phosphate <=> Diphosphate + UDP-glucose (R00289, EC 2.7.7.64). Catalysed by UDP-sugar pyrophosphorylase: symbB.v1.2.004770.t1 (v1.2.004770.t1), symbB.v1.2.004770.t2 (v1.2.004770.t2), symbB.v1.2.011414.t1 (v1.2.011414.t1).

[GDP-L-Fuc biosynthesis, GDP-Man => GDP-L-Fuc (module M01016, complete in this genome)]
(1) GDP-mannose => GDP-4-dehydro-6-deoxy-D-mannose. GDP-mannose <=> GDP-4-dehydro-6-deoxy-D-mannose + H2O (R00888, EC 4.2.1.47). Catalysed by GDPmannose 4,6-dehydratase: symbB.v1.2.022459.t1 (v1.2.022459.t1).
(2) GDP-4-dehydro-6-deoxy-D-mannose => GDP-L-fucose. GDP-L-fucose + NADP+ <=> GDP-4-dehydro-6-deoxy-D-mannose + NADPH + H+ (R05692, EC 1.1.1.271). Catalysed by GDP-L-fucose synthase: symbB.v1.2.015571.t1 (v1.2.015571.t1).

[UDP-GlcA biosynthesis, myo-inositol => GlcA => UDP-GlcA (module M00994, partly present)]
(1) myo-Inositol => D-Glucuronate. myo-Inositol + Oxygen <=> D-Glucuronate + H2O (R01184, EC 1.13.99.1). Catalysed by inositol oxygenase: symbB.v1.2.015314.t1 (v1.2.015314.t1).
(2) D-Glucuronate => D-Glucuronate 1-phosphate. Reaction R01476. No gene is listed for this step.
(3) D-Glucuronate 1-phosphate => UDP-glucuronate. UTP + D-Glucuronate 1-phosphate <=> Diphosphate + UDP-glucuronate (R01381, EC 2.7.7.64). Catalysed by UDP-sugar pyrophosphorylase: symbB.v1.2.004770.t1, symbB.v1.2.004770.t2, symbB.v1.2.011414.t1.

[Further reactions]
  CDP-4-dehydro-6-deoxy-D-glucose => CDP-4-dehydro-3,6-dideoxy-D-glucose. CDP-4-dehydro-3,6-dideoxy-D-glucose + NAD+ + H2O <=> CDP-4-dehydro-6-deoxy-D-glucose + NADH + H+ (R03391, EC 1.17.1.1). Catalysed by CDP-4-dehydro-6-deoxyglucose reductase, E1: symbB.v1.2.023814.t1 (v1.2.023814.t1).
  CDP-4-dehydro-6-deoxy-D-glucose => CDP-4-dehydro-3,6-dideoxy-D-glucose. CDP-4-dehydro-3,6-dideoxy-D-glucose + NADP+ + H2O <=> CDP-4-dehydro-6-deoxy-D-glucose + NADPH + H+ (R03392, EC 1.17.1.1). Catalysed by CDP-4-dehydro-6-deoxyglucose reductase, E1: symbB.v1.2.023814.t1.
  N-Acetyl-alpha-D-galactosamine 1-phosphate => UDP-N-acetyl-D-galactosamine. UTP + N-Acetyl-alpha-D-galactosamine 1-phosphate <=> Diphosphate + UDP-N-acetyl-D-galactosamine (R10183, EC 2.7.7.83). Catalysed by UDP-N-acetylglucosamine/UDP-N-acetylgalactosamine diphosphorylase: symbB.v1.2.001128.t1, symbB.v1.2.002197.t1, symbB.v1.2.006730.t1.
  UDP-glucose => UDP-glucuronate. UDP-glucose + H2O + 2 NAD+ <=> UDP-glucuronate + 2 NADH + 2 H+ (R00286, EC 1.1.1.22). Catalysed by UDPglucose 6-dehydrogenase: symbB.v1.2.003344.t1 (v1.2.003344.t1).
  UDP-glucose => UDP-4-dehydro-6-deoxy-D-glucose. UDP-glucose <=> UDP-4-dehydro-6-deoxy-D-glucose + H2O (R00293, EC 4.2.1.76). Catalysed by UDP-glucose 4,6-dehydratase: symbB.v1.2.036065.t1 (v1.2.036065.t1).
  alpha-D-Galactose 1-phosphate => UDP-alpha-D-galactose. UDP-glucose + alpha-D-Galactose 1-phosphate <=> D-Glucose 1-phosphate + UDP-alpha-D-galactose (R00955, EC 2.7.7.12). Catalysed by UDPglucose--hexose-1-phosphate uridylyltransferase: symbB.v1.2.005987.t1 (v1.2.005987.t1).
  beta-L-Arabinose 1-phosphate => UDP-L-arabinose. UTP + beta-L-Arabinose 1-phosphate <=> Diphosphate + UDP-L-arabinose (R03077, EC 2.7.7.64). Catalysed by UDP-sugar pyrophosphorylase: symbB.v1.2.004770.t1, symbB.v1.2.004770.t2, symbB.v1.2.011414.t1.
  UDP-alpha-D-galactose <=> UDP-alpha-D-galactofuranose (R00505, EC 5.4.99.9). Catalysed by UDP-galactopyranose mutase: symbB.v1.2.039647.t1 (v1.2.039647.t1).
  alpha-D-Glucose 6-phosphate <=> D-Fructose 6-phosphate (R13199, EC 5.3.1.9). Catalysed by glucose-6-phosphate isomerase: symbB.v1.2.002916.t1 (v1.2.002916.t1).
  UDP-L-arabinose <=> UDP-L-arabinofuranose (R09009, EC 5.4.99.9). Catalysed by UDP-galactopyranose mutase: symbB.v1.2.039647.t1.

[Modules complete in this genome]
  UDP-Glc biosynthesis, Glc => UDP-Glc (M00549)
  UDP-GlcNAc biosynthesis, eukaryotes, Fru-6P => UDP-GlcNAc (M00892)
  GDP-L-Fuc biosynthesis, GDP-Man => GDP-L-Fuc (M01016)
